Ether lipid metabolism in Staphylococcus aureus (strain COL)
Subsystem of Path2Models BMID000000141660, a genome-scale metabolic model of Staphylococcus aureus (strain COL). It holds 2 reactions and 1 gene.
The model assigns no subsystems; reactions are grouped by the KEGG pathway of their KEGG reaction, so a group may be only a fragment of its pathway. Arrows are two-way because the pipeline did not curate directions.

1. Plasmenylethanolamine ethanolamine phosphohydrolase, EC 3.1.4.3
   H(+) + phosphoethanolamine + 1-O-(alk-1-enyl)-2-O-acylglycerol <=> 1-(alk-1-enyl)-2-acyl-sn-glycero-3-phosphoethanolamine + H2O  (intracellular)
   Genes: SACOL2003

2. R07384, EC 2.7.8.1
   H(+) + 1-(alk-1-enyl)-2-acyl-sn-glycero-3-phosphoethanolamine + CMP <=> 1-O-(alk-1-enyl)-2-O-acylglycerol + CDP-ethanolamine(1-)  (intracellular)
   Genes: SACOL2003